Pantothenate and CoA biosynthesis in Lactobacillus sp. UMNPBX10
Subsystem of Lactobacillus sp. UMNPBX10 (Tjmoutinho/Lactobacillus), a genome-scale metabolic model of Lactobacillus sp. UMNPBX10. It holds 11 reactions and 9 genes.
The model file names no subsystems; reactions are grouped by the subsystem or pathway that their identifiers have in BiGG, VMH, KEGG or MetaCyc, so a group may be only a fragment of its pathway.

1. ATP:pantothenate 4'-phosphotransferase (rxn12510_c), EC 2.7.1.33
   ATP + PAN ⇌ ADP + H+ + 4-phosphopantothenate  (cytosol)
   Genes: 2042037_._3_._peg_._1033 or 2042037_._3_._peg_._1033

2. (R)-4'-Phosphopantothenate:L-cysteine ligase (rxn09177_c), EC 6.3.2.5
   CTP + L-Cysteine + 4-phosphopantothenate → PPi + CMP + 2 H+ + (R)-4'-Phosphopantothenoyl-L-cysteine  (cytosol)
   Genes: 2042037_._3_._peg_._2075

3. ATP:pantothenate 4'-phosphotransferase (rxn03047_c), EC 2.7.1.33
   ATP + N-Pantothenoylcysteine ⇌ ADP + H+ + (R)-4'-Phosphopantothenoyl-L-cysteine  (cytosol)
   Genes: 2042037_._3_._peg_._1033

4. N-[(R)-4'-Phosphopantothenoyl]-L-cysteine carboxy-lyase (rxn02341_c), EC 4.1.1.36
   H+ + (R)-4'-Phosphopantothenoyl-L-cysteine → CO2 + Phosphopantetheine  (cytosol)
   Genes: 2042037_._3_._peg_._2075 and 2042037_._3_._peg_._2075

5. ATP:pantetheine-4'-phosphate adenylyltransferase (rxn02175_c), EC 2.7.7.3
   ATP + Phosphopantetheine ⇌ PPi + Dephospho-CoA  (cytosol)
   Genes: 2042037_._3_._peg_._1248

6. ATP:dephospho-CoA 3'-phosphotransferase (rxn00100_c), EC 2.7.1.24
   ATP + Dephospho-CoA → ADP + CoA + H+  (cytosol)
   Genes: 2042037_._3_._peg_._487

7. ATP:pantothenate 4'-phosphotransferase (rxn02128_c), EC 2.7.1.33, 2.7.1.34
   ATP + Pantetheine ⇌ ADP + H+ + Phosphopantetheine  (cytosol)
   Genes: 2042037_._3_._peg_._1033

8. (R)-4'-Phosphopantothenate:L-cysteine ligase (rxn12512_c), EC 6.3.2.5, 6.3.2.51
   ATP + L-Cysteine + 4-phosphopantothenate → PPi + AMP + 2 H+ + (R)-4'-Phosphopantothenoyl-L-cysteine  (cytosol)
   Genes: 2042037_._3_._peg_._2075

9. (R)-Pantoate:NADP+ 2-oxidoreductase (rxn01790_c), EC 1.1.1.169
   NADP + Pantoate ⇌ NADPH + H+ + 2-Dehydropantoate  (cytosol)
   Genes: (2042037_._3_._peg_._1519 or 2042037_._3_._peg_._1564 or 2042037_._3_._peg_._222 or 2042037_._3_._peg_._223) or (2042037_._3_._peg_._1519 or 2042037_._3_._peg_._1564 or 2042037_._3_._peg_._222 or 2042037_._3_._peg_._223)

10. 5,10-Methylenetetrahydrofolate:3-methyl-2-oxobutanoate hydroxymethyltransferase (rxn00912_c), EC 2.1.2.11
   H2O + 3-Methyl-2-oxobutanoate + 5-10-Methylenetetrahydrofolate ⇌ Tetrahydrofolate + 2-Dehydropantoate  (cytosol)
   Genes: 2042037_._3_._peg_._1492

11. CoA:apo-[acyl-carrier-protein] pantetheinephosphotransferase (rxn06023_c), EC 2.7.8.-, 2.7.8.7
   CoA + apo-ACP → Adenosine 3-5-bisphosphate + ACP  (cytosol)

Genes: 2042037_._3_._peg_._2075, 2042037_._3_._peg_._487, 2042037_._3_._peg_._1248, 2042037_._3_._peg_._1033, 2042037_._3_._peg_._1519, 2042037_._3_._peg_._1564, 2042037_._3_._peg_._222, 2042037_._3_._peg_._223, 2042037_._3_._peg_._1492